Glutamate metabolism in Anaerococcus lactolyticus ATCC 51172
Subsystem of EMBL GEMs Anaerococcus lactolyticus ATCC 51172, a genome-scale metabolic model of Anaerococcus lactolyticus ATCC 51172. It holds 4 reactions and 3 genes.
The model file names no subsystems; reactions are grouped by the subsystem or pathway that their identifiers have in BiGG, VMH, KEGG or MetaCyc, so a group may be only a fragment of its pathway.

- ATP + L-Glutamate + Ammonium -> ADP + L-Glutamine + H+ + Phosphate in the cytosol. Glutamine synthetase (EC 6.3.1.2), encoded by WP_039931168.1.
- L-Glutamine + H2O -> L-Glutamate + Ammonium in the cytosol. Glutaminase (EC 6.3.5.5), encoded by WP_004826713.1.
- L-Glutamate + H2O + NAD+ -> 2-Oxoglutarate + H+ + NADH + Ammonium in the cytosol. Glutamate dehydrogenase  NAD (EC 1.4.1.4), encoded by WP_039930936.1.
- 2-Oxoglutarate + L-Glutamine + H+ + NADH -> 2 L-Glutamate + NAD+ in the cytosol. Glutamate synthase  NADH2 (EC 1.4.1.14), no gene assigned.